# Cardiolipin Biosynthesis CL(10:0/16:1(11Z)/20:0/24:1(11Z)) (SMP0004626, PW005424)

Organism: Saccharomyces cerevisiae
Category: Metabolite Pathway / Metabolic

## Reactions
1. Hydrogen Ion + Glycerone phosphate + NADPH => NADP + Glycerol 3-phosphate
2. (2E)-Hexadecenoyl-CoA + Glycerol 3-phosphate => Coenzyme A + 1-palmitoylglycerol 3-phosphate; catalyst: Glycerol-3-phosphate O-acyltransferase (GPT2, SCT1)
3. Palmityl-CoA + 1-palmitoylglycerol 3-phosphate => Coenzyme A + PA(10:0/16:1(11Z)); catalyst: oleoyl-CoA: lysophosphatidate acyltransferase (LOA1, ALE1, TGL4, SLC1, TGL5)
4. Transport: PA(10:0/16:1(11Z)) [Endoplasmic Reticulum] => PA(10:0/16:1(11Z)) [Mitochondrial Outer Membrane]; transporter: ERMES COMPLEX (MMM1, MDM12, MDM10, MDM34)
5. Transport: PA(10:0/16:1(11Z)) [Mitochondrial Outer Membrane] => PA(10:0/16:1(11Z)) [Inner Membrane]; transporter: Ups1/Mdm35p heterodimer (UPS1, MDM35)
6. PA(10:0/16:1(11Z)) + Cytidine triphosphate + Hydrogen Ion => Pyrophosphate + CDP-DG(10:0/16:1(11Z)); catalyst: Phosphatidate cytidylyltransferase (CDS1, TAM41); EC 2.7.7.41
7. CDP-DG(10:0/16:1(11Z)) + Glycerol 3-phosphate => Cytidine monophosphate + PGP(16:0/16:0) + Hydrogen Ion; catalyst: CDP-diacylglycerol--glycerol-3-phosphate 3-phosphatidyltransferase (PGS1); EC 2.7.8.5
8. Water + PGP(16:0/16:0) => PG(16:0/16:0) + Phosphate; catalyst: Phosphatidylglycerophosphatase GEP4, mitochondrial (GEP4); EC 3.1.3.27
9. PG(16:0/16:0) + CDP-DG(20:0/24:1(11Z)) => Cytidine monophosphate + Hydrogen Ion + CL(10:0/16:1(11Z)/20:0/24:1(11Z)); catalyst: Cardiolipin synthase (CMP-forming) (CRD1); EC 2.7.8.41
10. CL(10:0/16:1(11Z)/20:0/24:1(11Z)) => CL(10:0/16:1(11Z)/20:0/24:1(11Z)) (the change is not specified)
11. CL(10:0/16:1(11Z)/20:0/24:1(11Z)) => 1-MLCL(0:0/16:0/16:0/16:0); catalyst: lipase Cldp1 (CENPK1137D_3078)
12. 1-MLCL(0:0/16:0/16:0/16:0) => 2-MLCL(16:0/16:0/16:0/0:0)
13. 2-MLCL(16:0/16:0/16:0/0:0) => 2-MLCL(16:0/16:0/16:0/0:0) (the change is not specified)
14. 2-MLCL(16:0/16:0/16:0/0:0) => CL(10:0/16:1(11Z)/20:0/24:1(11Z)); catalyst: transacylase Taz1p (CENPK1137D_1833)

## Proteins
Glycerol-3-phosphate O-acyltransferase 2 (GPT2, P36148); Glycerol-3-phosphate O-acyltransferase 1 (SCT1, P32784); acyl-CoA:lyso-phospholipid acyltransferase (ALE1, Q08548); Probable 1-acyl-sn-glycerol-3-phosphate acyltransferase (SLC1, P33333); Lipase 4 (TGL4, P36165); Lysophosphatidic acid:oleoyl-CoA acyltransferase 1 (LOA1, Q06508); Lipase 5 (TGL5, Q12043); CDP-diacylglycerol--glycerol-3-phosphate 3-phosphatidyltransferase (PGS1, P25578); Phosphatidate cytidylyltransferase, mitochondrial (TAM41, P53230); Phosphatidylglycerophosphatase GEP4, mitochondrial (GEP4, P38812); Protein UPS1, mitochondrial (UPS1, Q05776); Mitochondrial distribution and morphology protein 34 (MDM34, P53083); Phosphatidate cytidylyltransferase (CDS1, P38221); Mitochondrial distribution and morphology protein 35 (MDM35, O60200); Maintenance of mitochondrial morphology protein 1 (MMM1, P41800); Mitochondrial distribution and morphology protein 10 (MDM10, P18409); Mitochondrial distribution and morphology protein 12 (MDM12, Q92328); Cardiolipin synthase (CMP-forming) (CRD1, Q07560); lipase Cldp1 (CENPK1137D_3078, N1P9W4); transacylase Taz1p (CENPK1137D_1833, N1NWI7)

## Metabolites
(2E)-Hexadecenoyl-CoA; 1-MLCL(0:0/16:0/16:0/16:0); 1-palmitoylglycerol 3-phosphate; 2-MLCL(16:0/16:0/16:0/0:0); CDP-DG(10:0/16:1(11Z)); CDP-DG(20:0/24:1(11Z)); CL(10:0/16:1(11Z)/20:0/24:1(11Z)); Coenzyme A; Cytidine monophosphate; Cytidine triphosphate; Glycerol 3-phosphate; Glycerone phosphate; Hydrogen Ion; NADP; NADPH; PA(10:0/16:1(11Z)); PG(16:0/16:0); PGP(16:0/16:0); Palmityl-CoA; Phosphate; Pyrophosphate; Water

## Summary
The biosynthesis of cardiolipin (CL) begins in the endoplasmic reticulum. Glycerone phosphate interacts with an NADPH resulting in the release of NADP and glycerol 3-phosphate. Glycerol 3-phosphate reacts with glycerol-3-phosphate O-acyltransferase resulting in the release of 1-acyl-sn-glycerol 3-phosphate (lysophosphatidic acid or LysoPA). The resulting compound reacts with an acyl-CoA via lysophosphatidate acyltransferase, resulting in the release of a phosphatidic acid (PA or 1,2-diacyl-sn-glycerol 3-phosphate). Phosphatidic acid is transported to the mitochondrial outer membrane. Once in, it gets transported into the mitochondrial inner membrane. The phosphatidic acid reacts with cytidine triphosphate through a phosphatidate cytidyltransferase resulting in the release of a CDP-diacylglycerol (CDP-DG). The resulting compound reacts with a glycerol 3-phosphate through a CDP-diacylglycerol-glycerol-3-phosphate 3-phosphatidyltransferase resulting in the release of cytidine monophosphate and phosphatidylglycerophosphate (PGP). PGP reacts with phosphatidylglycerophosphatase GEP4 resulting in the release of phosphatidylglycerol (PG). PG reacts with a CDP-DG through a cardiolipin synthase resulting in the release of CL and cytidine monophosphate. Cardiolipin remodelling begins with the removal of an acyl chain to form 1-monolysocardiolipin (1-MLCL) via the lipase Cld1p. This is followed by the enzyme Taz1p transferring an acyl chain from a phospholipid (e.g. phosphatidylcholine) to reform cardiolipin.

## References
PMID 8196651, PMID 7961476, PMID 15210723, PMID 7476212, PMID 8789261, PMID 9169874, PMID 11544256, PMID 8196765, PMID 24374639, PMID 7608137, PMID 1332308, PMID 8972579, PMID 8203164